Organism: Saccharomyces cerevisiae
Category: Metabolite Pathway / Metabolic

## Description
The biosynthesis of cardiolipin (CL) begins in the endoplasmic reticulum. Glycerone phosphate interacts with an NADPH resulting in the release of NADP and glycerol 3-phosphate. Glycerol 3-phosphate reacts with glycerol-3-phosphate O-acyltransferase resulting in the release of 1-acyl-sn-glycerol 3-phosphate (lysophosphatidic acid or LysoPA). The resulting compound reacts with an acyl-CoA via lysophosphatidate acyltransferase, resulting in the release of a phosphatidic acid (PA or 1,2-diacyl-sn-glycerol 3-phosphate). Phosphatidic acid is transported to the mitochondrial outer membrane. Once in, it gets transported into the mitochondrial inner membrane. The phosphatidic acid reacts with cytidine triphosphate through a phosphatidate cytidyltransferase resulting in the release of a CDP-diacylglycerol (CDP-DG). The resulting compound reacts with a glycerol 3-phosphate through a CDP-diacylglycerol-glycerol-3-phosphate 3-phosphatidyltransferase resulting in the release of cytidine monophosphate and phosphatidylglycerophosphate (PGP). PGP reacts with phosphatidylglycerophosphatase GEP4 resulting in the release of phosphatidylglycerol (PG). PG reacts with a CDP-DG through a cardiolipin synthase resulting in the release of CL and cytidine monophosphate. Cardiolipin remodelling begins with the removal of an acyl chain to form 1-monolysocardiolipin (1-MLCL) via the lipase Cld1p. This is followed by the enzyme Taz1p transferring an acyl chain from a phospholipid (e.g. phosphatidylcholine) to reform cardiolipin.

## Reactions and transport
1. Hydrogen Ion + Glycerone phosphate + NADPH => NADP + Glycerol 3-phosphate
2. (2E)-Hexadecenoyl-CoA + Glycerol 3-phosphate => Coenzyme A + 1-palmitoylglycerol 3-phosphate; enzyme: Glycerol-3-phosphate O-acyltransferase (GPT2, SCT1)
3. Palmityl-CoA + 1-palmitoylglycerol 3-phosphate => Coenzyme A + PA(10:0/15:1(11Z)); enzyme: oleoyl-CoA: lysophosphatidate acyltransferase (LOA1, ALE1, TGL4, SLC1, TGL5)
4. Transport: PA(10:0/15:1(11Z)) [Mitochondrial Outer Membrane] => PA(10:0/15:1(11Z)) [Inner Membrane]; transporter: Ups1/Mdm35p heterodimer (UPS1, MDM35)
5. Transport: PA(10:0/15:1(11Z)) [Endoplasmic Reticulum] => PA(10:0/15:1(11Z)) [Mitochondrial Outer Membrane]; transporter: ERMES COMPLEX (MMM1, MDM12, MDM10, MDM34)
6. Cytidine triphosphate + Hydrogen Ion + PA(10:0/15:1(11Z)) => Pyrophosphate + CDP-DG(10:0/15:1(11Z)); enzyme: Phosphatidate cytidylyltransferase (CDS1, TAM41); EC 2.7.7.41
7. Glycerol 3-phosphate + CDP-DG(10:0/15:1(11Z)) => Cytidine monophosphate + PGP(16:0/16:0) + Hydrogen Ion; enzyme: CDP-diacylglycerol--glycerol-3-phosphate 3-phosphatidyltransferase (PGS1); EC 2.7.8.5
8. Water + PGP(16:0/16:0) => PG(16:0/16:0) + Phosphate; enzyme: Phosphatidylglycerophosphatase GEP4, mitochondrial (GEP4); EC 3.1.3.27
9. PG(16:0/16:0) + CDP-DG(16:0/27:1(9Z)) => Cytidine monophosphate + Hydrogen Ion + CL(10:0/15:1(11Z)/16:0/27:1(9Z)); enzyme: Cardiolipin synthase (CMP-forming) (CRD1); EC 2.7.8.41
10. CL(10:0/15:1(11Z)/16:0/27:1(9Z)) => CL(10:0/15:1(11Z)/16:0/27:1(9Z)) (the change is not specified)
11. CL(10:0/15:1(11Z)/16:0/27:1(9Z)) => 1-MLCL(0:0/16:0/16:0/16:0); enzyme: lipase Cldp1 (CENPK1137D_3078)
12. 1-MLCL(0:0/16:0/16:0/16:0) => 2-MLCL(16:0/16:0/16:0/0:0)
13. 2-MLCL(16:0/16:0/16:0/0:0) => 2-MLCL(16:0/16:0/16:0/0:0) (the change is not specified)
14. 2-MLCL(16:0/16:0/16:0/0:0) => CL(10:0/15:1(11Z)/16:0/27:1(9Z)); enzyme: transacylase Taz1p (CENPK1137D_1833)

## Proteins
Glycerol-3-phosphate O-acyltransferase 2 (GPT2, P36148); Glycerol-3-phosphate O-acyltransferase 1 (SCT1, P32784); acyl-CoA:lyso-phospholipid acyltransferase (ALE1, Q08548); Probable 1-acyl-sn-glycerol-3-phosphate acyltransferase (SLC1, P33333); Lipase 4 (TGL4, P36165); Lysophosphatidic acid:oleoyl-CoA acyltransferase 1 (LOA1, Q06508); Lipase 5 (TGL5, Q12043); CDP-diacylglycerol--glycerol-3-phosphate 3-phosphatidyltransferase (PGS1, P25578); Phosphatidate cytidylyltransferase, mitochondrial (TAM41, P53230); Phosphatidylglycerophosphatase GEP4, mitochondrial (GEP4, P38812); Protein UPS1, mitochondrial (UPS1, Q05776); Mitochondrial distribution and morphology protein 34 (MDM34, P53083); Phosphatidate cytidylyltransferase (CDS1, P38221); Mitochondrial distribution and morphology protein 35 (MDM35, O60200); Maintenance of mitochondrial morphology protein 1 (MMM1, P41800); Mitochondrial distribution and morphology protein 10 (MDM10, P18409); Mitochondrial distribution and morphology protein 12 (MDM12, Q92328); Cardiolipin synthase (CMP-forming) (CRD1, Q07560); lipase Cldp1 (CENPK1137D_3078, N1P9W4); transacylase Taz1p (CENPK1137D_1833, N1NWI7)

## Metabolites
(2E)-Hexadecenoyl-CoA; 1-MLCL(0:0/16:0/16:0/16:0); 1-palmitoylglycerol 3-phosphate; 2-MLCL(16:0/16:0/16:0/0:0); CDP-DG(10:0/15:1(11Z)); CDP-DG(16:0/27:1(9Z)); CL(10:0/15:1(11Z)/16:0/27:1(9Z)); Coenzyme A; Cytidine monophosphate; Cytidine triphosphate; Glycerol 3-phosphate; Glycerone phosphate; Hydrogen Ion; NADP; NADPH; PA(10:0/15:1(11Z)); PG(16:0/16:0); PGP(16:0/16:0); Palmityl-CoA; Phosphate; Pyrophosphate; Water

## References
PMID 8196651, PMID 7961476, PMID 15210723, PMID 7476212, PMID 8789261, PMID 9169874, PMID 11544256, PMID 8196765, PMID 24374639, PMID 7608137, PMID 1332308, PMID 8972579, PMID 8203164

Pathway: Cardiolipin Biosynthesis CL(10:0/15:1(11Z)/16:0/27:1(9Z)) (SMP0004142, PW004940)